Cardiolipin Biosynthesis CL(18:0/20:5(5Z,8Z,11Z,14Z,17Z)/18:1(9Z)/22:5(4Z,7Z,10Z,13Z,16Z)) (SMP0251455)

Organism: Homo sapiens
Category: Metabolite Pathway / Metabolic

Summary
Cardiolipin (CL) is an important component of the inner mitochondrial membrane where it constitutes about 20% of the total lipid composition. It is essential for the optimal function of numerous enzymes that are involved in mitochondrial energy metabolism (Wikipedia). Cardiolipin biosynthesis occurs mainly in the mitochondria, but there also exists an alternative synthesis route for CDP-diacylglycerol that takes place in the endoplasmic reticulum. This second route may supplement this pathway. All membrane-localized enzymes are coloured dark green in the image. First, dihydroxyacetone phosphate (or glycerone phosphate) from glycolysis is used by the cytosolic enzyme glycerol-3-phosphate dehydrogenase [NAD(+)] to synthesize sn-glycerol 3-phosphate. Second, the mitochondrial outer membrane enzyme glycerol-3-phosphate acyltransferase esterifies an acyl-group to the sn-1 position of sn-glycerol 3-phosphate to form 1-acyl-sn-glycerol 3-phosphate (lysophosphatidic acid or LPA). Third, the enzyme 1-acyl-sn-glycerol-3-phosphate acyltransferase converts LPA into phosphatidic acid (PA or 1,2-diacyl-sn-glycerol 3-phosphate) by esterifying an acyl-group to the sn-2 position of the glycerol backbone. PA is then transferred to the inner mitochondrial membrane to continue cardiolipin synthesis. Fourth, magnesium-dependent phosphatidate cytidylyltransferase catalyzes the conversion of PA into CDP-diacylglycerol. Fifth, CDP-diacylglycerol--glycerol-3-phosphate 3-phosphatidyltransferase synthesizes phosphatidylglycerophosphate (PGP). Sixth, phosphatidylglycerophosphatase and protein-tyrosine phosphatase dephosphorylates PGP to form phosphatidylglycerol (PG). Last, cardiolipin synthase catalyzes the synthesis of cardiolipin by transferring a phosphatidyl group from a second CDP-diacylglycerol to PG. It requires a divalent metal cation cofactor.

Reactions among these elements
1. Dihydroxyacetone phosphate + NADH => Glycerol 3-phosphate + NAD; catalysed by Glycerol-3-phosphate dehydrogenase [NAD(+)], cytoplasmic (GPD1)
2. CDP-DG(18:0/20:5(5Z,8Z,11Z,14Z,17Z)) + Glycerol 3-phosphate => PGP(18:0/20:5(5Z,8Z,11Z,14Z,17Z)) + Cytidine monophosphate; catalysed by CDP-diacylglycerol--glycerol-3-phosphate 3-phosphatidyltransferase, mitochondrial
3. LysoPA(18:0/0:0) + Eicosapentaenoyl-CoA => Coenzyme A + PA(18:0/20:5(5Z,8Z,11Z,14Z,17Z)); catalysed by 1-Acyl-sn-glycerol-3-phosphate acyltransferase epsilon

Proteins
Glycerol-3-phosphate dehydrogenase [NAD(+)], cytoplasmic (GPD1, P21695); 1-Acyl-sn-glycerol-3-phosphate acyltransferase epsilon (AGPAT5, Q9NUQ2); Phosphatidate cytidylyltransferase 2 (CDS2, O95674); CDP-diacylglycerol--glycerol-3-phosphate 3-phosphatidyltransferase, mitochondrial (PGS1, Q32NB8); Phosphatidylglycerophosphatase and protein-tyrosine phosphatase 1 (PTPMT1, Q8WUK0); Cardiolipin synthase (CRLS1, Q9UJA2); Glycerol-3-phosphate acyltransferase

Genes in the diagram
GPAM

Metabolites
CDP-DG(18:0/20:5(5Z,8Z,11Z,14Z,17Z)); CDP-DG(18:1(9Z)/22:5(4Z,7Z,10Z,13Z,16Z)); Coenzyme A; Cytidine monophosphate; Cytidine triphosphate; Dihydroxyacetone phosphate; Eicosapentaenoyl-CoA; Glycerol 3-phosphate; Heptadecanoyl-CoA; Hydrogen Ion; LysoPA(18:0/0:0); NAD; NADH; PA(18:0/20:5(5Z,8Z,11Z,14Z,17Z)); PG(16:0/16:0); PGP(18:0/20:5(5Z,8Z,11Z,14Z,17Z)); Phosphate; Pyrophosphate; Water

References
PMID 16678169, PMID 21173190, PMID 22409430, PMID 18238778, PMID 16460752, PMID 24549054, PMID 7772607, PMID 14702039, PMID 17974005